One subsystem of SRR9205876.asm1 (Gibbons-Lab/2021_microbiome_course_data), a genome-scale metabolic model of an organism or community that the file does not name: 7 reactions and 6 genes.
The model file names no subsystems; reactions are grouped by the subsystem or pathway that their identifiers have in BiGG, VMH, KEGG or MetaCyc, so a group may be only a fragment of its pathway.

reaction | equation | compartment | EC | gene rule | PMID
Dihydrodipicolinate reductase (NADH) reversible | 2,3-Dihydrodipicolinate + H+ + NADH => NAD+ + 2,3,4,5-Tetrahydrodipicolinate | cytosol | 1.3.1.26 | k141_53_176 | -
L-2,3,4,5-tetrahydrodipicolinate N2-acetyltransferase | Acetyl-CoA + H2O + 2,3,4,5-Tetrahydrodipicolinate <=> CoA + N-Acetyl-L-2-amino-6-oxopimelate | cytosol | 2.3.1.-, 2.3.1.89 | k141_37_18 or k141_47_4 | -
E N-acetyl-L,L-diaminopimelate aminotransferase | L-Glutamate + N-Acetyl-L-2-amino-6-oxopimelate <=> 2-Oxoglutarate + N6-Acetyl-LL-2,6-diaminoheptanedioate | cytosol | 2.6.1.- | k141_21_83 | -
AACT | Acetyl-CoA + 2-Oxoglutarate + H2O + 2 H+ <=> CoA + 2 Hydroxybutane 1 2 4 tricarboxylate C7H7O7 | cytosol | - | k141_58_38 | -
HCITI | 2 Hydroxybutane 1 2 4 tricarboxylate C7H7O7 <=> Homoisocitrate C7H7O7 | cytosol | - | - | -
HICITD | Homoisocitrate C7H7O7 + NAD+ <=> 2 Oxoadipate + CO2 + 3 H+ + NADH | cytosol | - | k141_58_38 | -
N-acetyl-L,L-diaminopimelate deacetylase | H2O + N6-Acetyl-LL-2,6-diaminoheptanedioate <=> LL-2,6-Diaminoheptanedioate + Acetate | cytosol | 3.5.1.47 | k141_47_658 | -

Subsystem: Lysine biosynthesis